AGORA2 Sarcina nov ERR1022316: Citric acid cycle
Organism: Sarcina nov ERR1022316
8 reactions and 4 genes.

- ATP + Oxaloacetate -> ADP + Carbon dioxide + Phosphoenolpyruvate in the cytosol. phosphoenolpyruvate carboxykinase (EC 4.1.1.49), encoded by ERR1022316.contigs.RAST.CDS.1151.
- Flavin adenine dinucleotide reduced + Ubiquinone-8 <-> Flavin adenine dinucleotide oxidized + Ubiquinol-8 in the cytosol. succinate dehyrdogenase (EC 1.3.99.1), encoded by unknown gene and ERR1022316.contigs.RAST.CDS.1105.
- Fumarate + Menaquinol 8 -> Menaquinone 8 + Succinate in the cytosol. fumarate reductase (EC 1.3.99.1), encoded by ERR1022316.contigs.RAST.CDS.1105 or (ERR1022316.contigs.RAST.CDS.1105 and unknown gene).
- Flavin adenine dinucleotide oxidized + Succinate <-> Flavin adenine dinucleotide reduced + Fumarate in the cytosol. succinate dehydrogenase (EC 1.3.5.2), encoded by unknown genes and ERR1022316.contigs.RAST.CDS.1105.
- 2-Demethylmenaquinol 8 + Fumarate -> 2-Demethylmenaquinone 8 + Succinate in the cytosol. fumarate reductase (EC 1.3.99.1), encoded by ERR1022316.contigs.RAST.CDS.1105 or (unknown gene and ERR1022316.contigs.RAST.CDS.1105).
- Ubiquinone-8 + Succinate -> Fumarate + Ubiquinol-8 in the cytosol. succinate dehydrogenase (irreversible) (EC 1.3.5.2), encoded by ERR1022316.contigs.RAST.CDS.1105 or (unknown gene and ERR1022316.contigs.RAST.CDS.1105).
- Fumarate + Ubiquinol-8 -> Ubiquinone-8 + Succinate in the cytosol. fumarate reductase (EC 1.3.99.1), no gene assigned.
- Fumarate + Water <-> L-malate in the cytosol. Fumarase (EC 4.2.1.2), encoded by ERR1022316.contigs.RAST.CDS.3719 or ERR1022316.contigs.RAST.CDS.3720.